One subsystem of HOT1A3_Majority_gapfill_model_SEED_model (wosnat/HOT1A3-model), a genome-scale metabolic model of an organism or community that the file does not name: 3 reactions.
The model file names no subsystems; reactions are grouped by the subsystem or pathway that their identifiers have in BiGG, VMH, KEGG or MetaCyc, so a group may be only a fragment of its pathway.

1. Trimethylaminoacetate:L-homosysteine S-methyltransferase, EC 2.1.1.5
   BET + Homocysteine → Dimethylglycine + L-Methionine  (cytosol_0)
   Genes: unknown gene

2. S Adenosyl L methionine glycine N methyltransferase, EC 2.1.1.156, 2.1.1.162, 2.1.1.20
   H+ + Sarcosine + S-Adenosyl-homocysteine → S-Adenosyl-L-methionine + Glycine  (cytosol_0)
   Genes: unknown gene

3. 5,10-Methylenetetrahydrofolate:glycine hydroxymethyltransferase, EC 2.1.2.1
   Tetrahydrofolate + L-Serine → 5-10-Methylenetetrahydrofolate + H2O + Glycine  (cytosol_0)
   Genes: unknown gene

Subsystem: Glycine, serine and threonine metabolism